A KEGG organism pathway
Organism: Dehalobacter sp. DCA (Prokaryotes > Bacteria > Clostridia > Dehalobacter)
The steps and any description are KEGG's general ones. This genome's genes are matched to them by orthology.

## Reactions
* Propanoyl-CoA <=> Propionyladenylate. Propionyladenylate + CoA <=> AMP + Propanoyl-CoA (R00926, EC 6.2.1.1). Catalysed by acetyl-CoA synthetase: acsA (DHBDCA_p375), DHBDCA_p919, DHBDCA_p673.
* Propionyladenylate <=> Propanoate. ATP + Propanoate <=> Diphosphate + Propionyladenylate (R01354, EC 6.2.1.1). Catalysed by acetyl-CoA synthetase: acsA, DHBDCA_p919, DHBDCA_p673.
* Propanoyl phosphate <=> Propanoyl-CoA. Propanoyl-CoA + Orthophosphate <=> Propanoyl phosphate + CoA (R00921, EC 2.3.1.8). Catalysed by putative phosphotransacetylase: pduL (DHBDCA_p1458).
* 2-Oxobutanoate <=> Propanoyl-CoA. 2-Oxobutanoate + CoA <=> Propanoyl-CoA + Formate (R06987, EC 2.3.1.54). Catalysed by formate C-acetyltransferase: DHBDCA_p2273.
* Enzyme N6-(dihydrolipoyl)lysine => Enzyme N6-(lipoyl)lysine. Enzyme N6-(dihydrolipoyl)lysine + NAD+ <=> Enzyme N6-(lipoyl)lysine + NADH + H+ (R07618, EC 1.8.1.4). Catalysed by dihydrolipoyl dehydrogenase: DHBDCA_p152.
* Propanoate <=> Propanoyl phosphate. ATP + Propanoate <=> ADP + Propanoyl phosphate (R01353, EC 2.7.2.1). Catalysed by acetate kinase: ackA (DHBDCA_p2152).
* Acetyl-CoA => Malonyl-CoA. ATP + Acetyl-CoA + HCO3- <=> ADP + Orthophosphate + Malonyl-CoA (R00742, EC 6.4.1.2). Catalysed by acetyl-CoA carboxylase, biotin carboxylase subunit: accC (DHBDCA_p2707); acetyl-CoA carboxylase carboxyl transferase subunit alpha: accA (DHBDCA_p2705); acetyl-CoA carboxylase carboxyl transferase subunit beta: accD (DHBDCA_p2706); acetyl-CoA carboxylase biotin carboxyl carrier protein: accB (DHBDCA_p2709).
* Succinate <=> Succinyl-CoA. ATP + Succinate + CoA <=> ADP + Orthophosphate + Succinyl-CoA (R00405, EC 6.2.1.5). Catalysed by succinyl-CoA synthetase alpha subunit: sucD2 (DHBDCA_p333); succinyl-CoA synthetase beta subunit: sucC (DHBDCA_p331).

The pathway described above: Propanoate metabolism - Dehalobacter sp. DCA
KEGG pathway ded00640
Class: Metabolism > Carbohydrate metabolism
